Cardiolipin Biosynthesis CL(i-13:0/a-25:0/i-12:0/a-13:0) (SMP0056670, PW057588)

Organism: Homo sapiens
Category: Disease

Summary
Cardiolipin (CL) is an important component of the inner mitochondrial membrane where it constitutes about 20% of the total lipid composition. It is essential for the optimal function of numerous enzymes that are involved in mitochondrial energy metabolism. (Wikipedia) Cardiolipin biosynthesis occurs mainly in the mitochondria, but there also exists an alternative synthesis route for CDP-diacylglycerol that takes place in the endoplasmic reticulum. This second route may supplement this pathway. All membrane-localized enzymes are coloured dark green in the image. First, dihydroxyacetone phosphate (or glycerone phosphate) from glycolysis is used by the cytosolic enzyme glycerol-3-phosphate dehydrogenase [NAD(+)] to synthesize sn-glycerol 3-phosphate. Second, the mitochondrial outer membrane enzyme glycerol-3-phosphate acyltransferase esterifies an acyl-group to the sn-1 position of sn-glycerol 3-phosphate to form 1-acyl-sn-glycerol 3-phosphate (lysophosphatidic acid or LPA). Third, the enzyme 1-acyl-sn-glycerol-3-phosphate acyltransferase converts LPA into phosphatidic acid (PA or 1,2-diacyl-sn-glycerol 3-phosphate) by esterifying an acyl-group to the sn-2 position of the glycerol backbone. PA is then transferred to the inner mitochondrial membrane to continue cardiolipin synthesis. Fourth, magnesium-dependent phosphatidate cytidylyltransferase catalyzes the conversion of PA into CDP-diacylglycerol. Fifth, CDP-diacylglycerol--glycerol-3-phosphate 3-phosphatidyltransferase synthesizes phosphatidylglycerophosphate (PGP). Sixth, phosphatidylglycerophosphatase and protein-tyrosine phosphatase dephosphorylates PGP to form phosphatidylglycerol (PG). Last, cardiolipin synthase catalyzes the synthesis of cardiolipin by transferring a phosphatidyl group from a second CDP-diacylglycerol to PG. It requires a divalent metal cation cofactor. Newly synthesized cardiolipins undergo remodeling, a process carried out by the enzyme tafazzin. A mutated tafazzin gene disrupts this post-synthetic remodeling and causes Barth syndrome (BTHS), an X-linked human disease (PMID: 16973164). BTHS patients seem to lack acyl specificity and consequently, many potential cardiolipin species can exist (PMID: 16226238).

Reactions
1. NADH + Dihydroxyacetone phosphate + Hydrogen Ion => NAD + Glycerol 3-phosphate; catalyst: Glycerol-3-phosphate dehydrogenase [NAD(+)], cytoplasmic (GPD1)
2. Isotridecanoyl-CoA + Glycerol 3-phosphate => Coenzyme A + LPA(i-13:0/0:0); catalyst: Glycerol-3-phosphate acyltransferase 1, mitochondrial (GPAM)
3. LPA(i-13:0/0:0) + Anteisopentacosanoyl-CoA => Coenzyme A + PA(i-13:0/a-25:0); catalyst: 1-acyl-sn-glycerol-3-phosphate acyltransferase epsilon (AGPAT5)
4. Cytidine triphosphate + PA(i-13:0/a-25:0) => CDP-DG(i-13:0/a-25:0) + Pyrophosphate; catalyst: Phosphatidate cytidylyltransferase 2 (CDS2); EC 2.7.7.41
5. CDP-DG(i-13:0/a-25:0) + Glycerol 3-phosphate => Cytidine monophosphate + PGP(i-13:0/a-25:0); catalyst: CDP-diacylglycerol--glycerol-3-phosphate 3-phosphatidyltransferase, mitochondrial (PGS1); EC 2.7.8.5
6. Water + PGP(i-13:0/a-25:0) => PG(i-13:0/a-25:0) + Phosphate; catalyst: Phosphatidylglycerophosphatase and protein-tyrosine phosphatase 1 (PTPMT1)
7. CDP-DG(i-12:0/a-13:0) + PG(i-13:0/a-25:0) => Cytidine monophosphate + CL(i-13:0/a-25:0/i-12:0/a-13:0); catalyst: Cardiolipin synthase (CRLS1)

Linked pathways
Glycolysis via Dihydroxyacetone phosphate

Proteins
Phosphatidate cytidylyltransferase 2 (CDS2, O95674); Cardiolipin synthase (CRLS1, Q9UJA2); CDP-diacylglycerol--glycerol-3-phosphate 3-phosphatidyltransferase, mitochondrial (PGS1, Q32NB8); Glycerol-3-phosphate acyltransferase 1, mitochondrial (GPAM, Q9HCL2); Glycerol-3-phosphate dehydrogenase [NAD(+)], cytoplasmic (GPD1, P21695); Phosphatidylglycerophosphatase and protein-tyrosine phosphatase 1 (PTPMT1, Q8WUK0); 1-acyl-sn-glycerol-3-phosphate acyltransferase epsilon (AGPAT5, Q9NUQ2)

Metabolites
Anteisopentacosanoyl-CoA; CDP-DG(i-12:0/a-13:0); CDP-DG(i-13:0/a-25:0); CL(i-13:0/a-25:0/i-12:0/a-13:0); Coenzyme A; Cytidine monophosphate; Cytidine triphosphate; Dihydroxyacetone phosphate; Glycerol 3-phosphate; Hydrogen Ion; Isotridecanoyl-CoA; LPA(i-13:0/0:0); NAD; NADH; PA(i-13:0/a-25:0); PG(i-13:0/a-25:0); PGP(i-13:0/a-25:0); Phosphate; Pyrophosphate; Water

References
PMID 16678169, PMID 21173190, PMID 22409430, PMID 18238778, PMID 16460752, PMID 24549054, PMID 7772607, PMID 14702039, PMID 17974005